Lreu_LR17 (Lactobacillus_reuteri_MM41A_GEM): Purine metabolism
Organism: Limosilactobacillus reuteri
4 reactions and 7 genes.
The model file names no subsystems; reactions are grouped by the subsystem or pathway that their identifiers have in BiGG, VMH, KEGG or MetaCyc, so a group may be only a fragment of its pathway.

1. Deoxyadenosine kinase (DADNK), EC 2.7.1.145, 2.7.1.74, 2.7.1.76
   ATP + Deoxyadenosine => ADP + DAMP + H+  (cytosol)
   Genes: (LLMG_RS06755_missing or DKZ25_07075) or (DKZ25_08385 or DKZ25_07075)

2. Deoxyguanosine kinase (DGNSK), EC 2.7.1.113, 2.7.1.145, 2.7.1.74
   ATP + Deoxyguanosine => ADP + DGMP + H+  (cytosol)
   Genes: (DKZ25_07075 or LLMG_RS06755_missing) or (DKZ25_07075 or DKZ25_08385)

3. gnnuc (GNNUC), EC 3.2.2.1, 3.2.2.8
   Guanosine + H2O => Guanine + D-Ribose  (cytosol)
   Genes: DKZ25_10815 or lp_2825_missing or DKZ25_09345

4. nucleoside diphophate kinase ATPIDP (NDPK9), EC 2.7.4.6
   ATP + IDP <=> ADP + ITP  (cytosol)
   Genes: DKZ25_06040

Genes: LLMG_RS06755_missing, DKZ25_07075, DKZ25_08385, DKZ25_10815, lp_2825_missing, DKZ25_09345, DKZ25_06040